One subsystem of L_lactis_NZ9000 (DriesClose/Validation-PaRMMoSaHN), a genome-scale metabolic model of an organism or community that the file does not name: 6 reactions and 1 gene.

1. CTP:choline-phosphate cytidylyltransferase, EC 2.7.7.15
   CTP + Phosphocholine <-> PPi + CDPcholine  (cytosol)

2. CDP-choline:1,2-diacyl-sn-glycerol cholinephosphotransferase, EC 2.7.8.2, 2.7.8.16
   CDPcholine + 1,2-Diacyl-sn-glycerol -> H+ + CMP + Lecithin  (cytosol)
   Genes: KDHFCO_10255

3. CDP-choline:1-alkyl-2-acetylglycerol cholinephosphotransferase, EC 2.7.8.2, 2.7.8.16
   CDPcholine + 1-Alkyl-2-acetyl-sn-glycerol <-> H+ + CMP + 2-Acetyl-1-alkyl-sn-glycero-3-phosphocholine  (cytosol)
   Genes: KDHFCO_10255

4. rxn07266, EC 2.7.8.2, 2.7.8.16
   CDPcholine + 1-Alkyl-2-acylglycerol <-> H+ + CMP + 1-Radyl-2-acyl-sn-glycero-3-phosphocholine  (cytosol)
   Genes: KDHFCO_10255

5. CTP:choline-phosphate cytidylyltransferase, EC 2.7.7.15
   CTP + 2-Trimethylaminoethylphosphonate <-> PPi + CMP-2-trimethylaminoethylphosphonate  (cytosol)

6. CMP-N-trimethyl-2-aminoethylphosphonate:1,2-diacylglycerol cholinephosphotransferase, EC 2.7.8.2, 2.7.8.16
   CMP-2-trimethylaminoethylphosphonate + 1,2-Diacyl-sn-glycerol <-> H+ + CMP + Diacylglyceryl-2-trimethylaminoethylphosphonate  (cytosol)
   Genes: KDHFCO_10255

Subsystem: choline biosynthesis III